Biosynthesis of secondary metabolites - Campylobacter helveticus (part 2 of 2)
KEGG pathway chv01110
Organism: Campylobacter helveticus (Prokaryotes > Bacteria > Campylobacterota > Campylobacter)
Genes are placed on KEGG's reference pathway by orthology. The organism may not use every step.

Further reactions
- Prephenate <=> Phenylpyruvate. Prephenate <=> Phenylpyruvate + H2O + CO2 (R01373, EC 4.2.1.51). Catalysed by chorismate mutase / prephenate dehydratase: pheA.
- Phenylpyruvate <=> L-Phenylalanine. L-Phenylalanine + 2-Oxoglutarate <=> Phenylpyruvate + L-Glutamate (R00694, EC 2.6.1.1, 2.6.1.9). Catalysed by aspartate aminotransferase: aspB (CHELV3228_1250); histidinol-phosphate aminotransferase: hisC.
- 3-Methyl-2-oxobutanoic acid + Acetyl-CoA <=> alpha-Isopropylmalate. alpha-Isopropylmalate + CoA <=> Acetyl-CoA + 3-Methyl-2-oxobutanoic acid + H2O (R01213, EC 2.3.3.13). Catalysed by 2-isopropylmalate synthase: CHELV3228_1465.
- L-Arogenate <=> L-Phenylalanine. L-Arogenate <=> L-Phenylalanine + H2O + CO2 (R00691, EC 4.2.1.51). Catalysed by chorismate mutase / prephenate dehydratase: pheA.
- trans,trans-Farnesyl diphosphate <=> di-trans,poly-cis-Undecaprenyl diphosphate. trans,trans-Farnesyl diphosphate + 8 Isopentenyl diphosphate <=> di-trans,poly-cis-Undecaprenyl diphosphate + 8 Diphosphate (R06447, EC 2.5.1.31). Catalysed by undecaprenyl diphosphate synthase: ispU (CHELV3228_0939).
- trans,trans-Farnesyl diphosphate <=> all-trans-Octaprenyl diphosphate. trans,trans-Farnesyl diphosphate + 5 Isopentenyl diphosphate <=> all-trans-Octaprenyl diphosphate + 5 Diphosphate (R09248, EC 2.5.1.90). Catalysed by octaprenyl-diphosphate synthase: ispB (CHELV3228_1462).
- Acyl-carrier protein + Malonyl-CoA <=> Malonyl-[acyl-carrier protein]. Malonyl-CoA + Acyl-carrier protein <=> CoA + Malonyl-[acyl-carrier protein] (R01626, EC 2.3.1.39). Catalysed by [acyl-carrier-protein] S-malonyltransferase: fabD (CHELV3228_0079).
- Acetyl-CoA <=> Malonyl-CoA. ATP + Acetyl-CoA + HCO3- <=> ADP + Orthophosphate + Malonyl-CoA (R00742, EC 6.4.1.2). Catalysed by acetyl-CoA carboxylase, biotin carboxylase subunit: accC (CHELV3228_1556); acetyl-CoA carboxylase carboxyl transferase subunit alpha: accA (CHELV3228_1132); acetyl-CoA carboxylase carboxyl transferase subunit beta: accD (CHELV3228_0267); acetyl-CoA carboxylase biotin carboxyl carrier protein: accB (CHELV3228_1557).
- Malonyl-CoA <=> Dodecanoyl-[acyl-carrier protein]. Malonyl-CoA + Acetyl-CoA <=> Dodecanoyl-[acyl-carrier protein] (R11671). Catalysed by 3-oxoacyl-[acyl-carrier protein] reductase: CHELV3228_0847, fabG (CHELV3228_1238); enoyl-[acyl-carrier protein] reductase I: fabI (CHELV3228_0164); [acyl-carrier-protein] S-malonyltransferase: fabD.
- L-Aspartate <=> Oxaloacetate. L-Aspartate + 2-Oxoglutarate <=> Oxaloacetate + L-Glutamate (R00355, EC 2.6.1.1). Catalysed by aspartate aminotransferase: aspB.
- Oxaloacetate <=> Phosphoenolpyruvate. ATP + Oxaloacetate <=> ADP + Phosphoenolpyruvate + CO2 (R00341, EC 4.1.1.49). Catalysed by phosphoenolpyruvate carboxykinase (ATP): pckA (CHELV3228_1407).
- Pyruvate <=> Phosphoenolpyruvate. ATP + Pyruvate <=> ADP + Phosphoenolpyruvate (R00200, EC 2.7.1.40). Catalysed by pyruvate kinase: pykF (CHELV3228_0749).
- Pyruvate <=> Acetyl-CoA. 2 Reduced ferredoxin + Acetyl-CoA + CO2 + 2 H+ <=> 2 Oxidized ferredoxin + Pyruvate + CoA (R01196, EC 1.2.7.1, 1.2.7.11). Catalysed by 2-oxoglutarate/2-oxoacid ferredoxin oxidoreductase subunit alpha: oorA (CHELV3228_0904); 2-oxoglutarate/2-oxoacid ferredoxin oxidoreductase subunit beta: oorB (CHELV3228_0903); pyruvate-ferredoxin/flavodoxin oxidoreductase: por (CHELV3228_1695).
- 4-Coumarate <=> 4-Hydroxystyrene. 4-Coumarate <=> 4-Hydroxystyrene + CO2 (R02952, EC 4.1.1.102). Catalysed by flavin prenyltransferase: ubiX.
- L-Tyrosine <=> 3-(4-Hydroxyphenyl)pyruvate. L-Tyrosine + 2-Oxoglutarate <=> 3-(4-Hydroxyphenyl)pyruvate + L-Glutamate (R00734, EC 2.6.1.1, 2.6.1.9). Catalysed by aspartate aminotransferase: aspB; histidinol-phosphate aminotransferase: hisC.
- Dimethylallyl diphosphate <=> tRNA containing 6-isopentenyladenosine. Dimethylallyl diphosphate + tRNA adenine <=> Diphosphate + tRNA containing 6-isopentenyladenosine (R01122, EC 2.5.1.75). Catalysed by tRNA dimethylallyltransferase: miaA (CHELV3228_1508).
- Dimethylallyl diphosphate <=> 1-Hydroxy-2-methyl-2-butenyl 4-diphosphate. Dimethylallyl diphosphate + 2 Oxidized ferredoxin + H2O <=> 1-Hydroxy-2-methyl-2-butenyl 4-diphosphate + 2 Reduced ferredoxin + 2 H+ (R08210, EC 1.17.7.4). Catalysed by 4-hydroxy-3-methylbut-2-en-1-yl diphosphate reductase: ispH.
- Chorismate <=> 3-[(1-Carboxyvinyl)oxy]benzoate. Chorismate <=> 3-[(1-Carboxyvinyl)oxy]benzoate + H2O (R10666, EC 4.2.1.151). Catalysed by chorismate dehydratase: mqnA2 (CHELV3228_1591).
- 3-[(1-Carboxyvinyl)oxy]benzoate <=> 6-Amino-6-deoxyfutalosine. S-Adenosyl-L-methionine + 3-[(1-Carboxyvinyl)oxy]benzoate + H2O <=> 6-Amino-6-deoxyfutalosine + L-Methionine + HCO3- (R10667, EC 2.5.1.120). Catalysed by aminodeoxyfutalosine synthase: CHELV3228_0365.
- 6-Amino-6-deoxyfutalosine <=> Dehypoxanthine futalosine. 6-Amino-6-deoxyfutalosine + H2O <=> Dehypoxanthine futalosine + Adenine (R10668, EC 3.2.2.30). Catalysed by adenosylhomocysteine/aminodeoxyfutalosine nucleosidase: pfs (CHELV3228_0080).
- Dehypoxanthine futalosine <=> Cyclic dehypoxanthine futalosine. Dehypoxanthine futalosine + S-Adenosyl-L-methionine <=> Cyclic dehypoxanthine futalosine + 5'-Deoxyadenosine + L-Methionine (R08588, EC 1.21.98.1). Catalysed by cyclic dehypoxanthinyl futalosine synthase: mqnC (CHELV3228_0571).
- Cyclic dehypoxanthine futalosine <=> 1,4-Dihydroxy-6-naphthoate. Cyclic dehypoxanthine futalosine <=> 1,4-Dihydroxy-6-naphthoate + Glycerone (R08589, EC 4.1.99.29). Catalysed by 5,8-dihydroxy-2-naphthoate synthase: mqnD (CHELV3228_0091).
- 6-Amino-6-deoxyfutalosine <=> Futalosine. 6-Amino-6-deoxyfutalosine + H2O <=> Futalosine + Ammonia (R10695, EC 3.5.4.40). Catalysed by aminodeoxyfutalosine deaminase: CHELV3228_1260.
- 2-Oxoglutarate <=> Succinyl-CoA. 2 Reduced ferredoxin + Succinyl-CoA + CO2 + 2 H+ <=> 2 Oxidized ferredoxin + 2-Oxoglutarate + CoA (R01197, EC 1.2.7.11, 1.2.7.3). Catalysed by 2-oxoglutarate/2-oxoacid ferredoxin oxidoreductase subunit alpha: oorA; 2-oxoglutarate/2-oxoacid ferredoxin oxidoreductase subunit beta: oorB; 2-oxoglutarate ferredoxin oxidoreductase subunit delta: oorD (CHELV3228_0905); 2-oxoglutarate ferredoxin oxidoreductase subunit gamma: oorC (CHELV3228_0902).
- L-Glutamate <=> 2-Oxoglutarate. 2 L-Glutamate + NADP+ <=> L-Glutamine + 2-Oxoglutarate + NADPH + H+ (R00114, EC 1.4.1.13). Catalysed by glutamate synthase (NADPH) large chain: gltB (CHELV3228_0029); glutamate synthase (NADPH) small chain: gltD (CHELV3228_0012).
- L-Glutamate <=> N-Acetyl-L-glutamate. Acetyl-CoA + L-Glutamate <=> CoA + N-Acetyl-L-glutamate (R00259, EC 2.3.1.1). Catalysed by N-acetylglutamate synthase: argO (CHELV3228_0015).
- N-Acetyl-L-glutamate <=> N-Acetyl-L-glutamate 5-phosphate. ATP + N-Acetyl-L-glutamate <=> ADP + N-Acetyl-L-glutamate 5-phosphate (R02649, EC 2.7.2.8). Catalysed by acetylglutamate kinase: argB (CHELV3228_0014).
- Uroporphyrinogen I <=> Coproporphyrinogen I. Uroporphyrinogen I <=> Coproporphyrinogen I + 4 CO2 (R04972, EC 4.1.1.37). Catalysed by uroporphyrinogen decarboxylase: hemE.
- Heme <=> Biliverdin-IX-delta. Heme + 3 Reduced acceptor + 3 Oxygen <=> Biliverdin-IX-delta + CO + Fe2+ + 3 Acceptor + 3 H2O (R11816, EC 1.14.99.58). Catalysed by heme oxygenase (biliverdin-IX-beta and delta-forming): chuZ (CHELV3228_0566).
- 3-Phospho-D-glycerate <=> 3-Phospho-D-glyceroyl phosphate. ATP + 3-Phospho-D-glycerate <=> ADP + 3-Phospho-D-glyceroyl phosphate (R01512, EC 2.7.2.3). Catalysed by phosphoglycerate kinase: pgk (CHELV3228_0162).
- 3-Phospho-D-glycerate <=> 3-Phosphonooxypyruvate. 3-Phospho-D-glycerate + NAD+ <=> 3-Phosphonooxypyruvate + NADH + H+ (R01513, EC 1.1.1.95). Catalysed by D-3-phosphoglycerate dehydrogenase / 2-oxoglutarate reductase: serA (CHELV3228_1199).
- L-Serine <=> O-Phospho-L-serine. O-Phospho-L-serine + H2O <=> L-Serine + Orthophosphate (R00582, EC 3.1.3.3). Catalysed by phosphoserine phosphatase: serB (CHELV3228_1393).
- O-Phospho-L-serine <=> 3-Phosphonooxypyruvate. O-Phospho-L-serine + 2-Oxoglutarate <=> 3-Phosphonooxypyruvate + L-Glutamate (R04173, EC 2.6.1.52). Catalysed by phosphoserine aminotransferase: serC (CHELV3228_0599).
- L-Cystathionine <=> L-Homocysteine. L-Cystathionine + H2O <=> L-Homocysteine + Ammonia + Pyruvate (R01286, EC 4.4.1.13). Catalysed by cysteine-S-conjugate beta-lyase: metC (CHELV3228_0885).
- 2-Oxo-5-methylthiopentanoic acid <=> Homomethionine. 2-Oxo-5-methylthiopentanoic acid + L-Amino acid <=> Homomethionine + 2-Oxo acid (R08622, EC 2.6.1.-). Catalysed by branched-chain amino acid aminotransferase: ilvE.
- L-Homocysteine <=> L-Methionine. 5-Methyltetrahydropteroyltri-L-glutamate + L-Homocysteine <=> Tetrahydropteroyltri-L-glutamate + L-Methionine (R04405, EC 2.1.1.14). Catalysed by 5-methyltetrahydropteroyltriglutamate--homocysteine methyltransferase: metE (CHELV3228_0187).
- 2-Phospho-D-glycerate <=> Phosphoenolpyruvate. 2-Phospho-D-glycerate <=> Phosphoenolpyruvate + H2O (R00658, EC 4.2.1.11). Catalysed by enolase 1/2/3: eno (CHELV3228_0093).
- 2-Phospho-D-glycerate <=> 3-Phospho-D-glycerate (R01518, EC 5.4.2.12). Catalysed by 2,3-bisphosphoglycerate-independent phosphoglycerate mutase: pgm (CHELV3228_1239).
- Ammonia <=> L-Glutamine. L-Glutamine + H2O <=> L-Glutamate + Ammonia (R00256, EC 3.5.1.2, 6.3.5.5). Catalysed by carbamoyl-phosphate synthase large subunit: carB; carbamoyl-phosphate synthase small subunit: carA; phosphoribosylformylglycinamidine synthase subunit PurQ / glutaminase: purQ (CHELV3228_1565).
- L-Proline <=> (S)-1-Pyrroline-5-carboxylate. L-Proline + NAD+ <=> (S)-1-Pyrroline-5-carboxylate + NADH + H+ (R01248, EC 1.5.1.2). Catalysed by pyrroline-5-carboxylate reductase: proC (CHELV3228_0431).
- L-Proline <=> (S)-1-Pyrroline-5-carboxylate. L-Proline + NADP+ <=> (S)-1-Pyrroline-5-carboxylate + NADPH + H+ (R01251, EC 1.5.1.2). Catalysed by pyrroline-5-carboxylate reductase: proC.
- L-Proline <=> (S)-1-Pyrroline-5-carboxylate. L-Proline + Quinone <=> (S)-1-Pyrroline-5-carboxylate + Hydroquinone (R01253, EC 1.5.5.2). Catalysed by RHH-type transcriptional regulator, proline utilization regulon repressor / proline dehydrogenase / delta 1-pyrroline-5-carboxylate dehydrogenase: putA (CHELV3228_0099).
- CDP-diacylglycerol <=> Phosphatidylserine. CDP-diacylglycerol + L-Serine <=> CMP + Phosphatidylserine (R01800, EC 2.7.8.8). Catalysed by CDP-diacylglycerol---serine O-phosphatidyltransferase: pssA (CHELV3228_0581).
- Phosphatidylserine <=> Phosphatidylethanolamine. Phosphatidylserine <=> Phosphatidylethanolamine + CO2 (R02055, EC 4.1.1.65). Catalysed by phosphatidylserine decarboxylase: CHELV3228_0580, psd (CHELV3228_0910).
- Phosphatidate <=> CDP-diacylglycerol. CTP + Phosphatidate <=> Diphosphate + CDP-diacylglycerol (R01799, EC 2.7.7.41). Catalysed by phosphatidate cytidylyltransferase: cdsA (CHELV3228_1221).
- Phosphatidate <=> 1-Acyl-sn-glycerol 3-phosphate. Phosphatidate + CoA <=> 1-Acyl-sn-glycerol 3-phosphate + Acyl-CoA (R02241, EC 2.3.1.51). Catalysed by 1-acyl-sn-glycerol-3-phosphate acyltransferase: plsC (CHELV3228_1567).
- 1,2-Diacyl-sn-glycerol <=> Phosphatidate. ATP + 1,2-Diacyl-sn-glycerol <=> ADP + Phosphatidate (R02240, EC 2.7.1.107). Catalysed by diacylglycerol kinase (ATP): dgkA (CHELV3228_1750).
- Phosphatidylcholine <=> (9Z,12Z,15Z)-Octadecatrienoic acid. Phosphatidylcholine + H2O <=> 1-Acyl-sn-glycero-3-phosphocholine + (9Z,12Z,15Z)-Octadecatrienoic acid (R07859, EC 3.1.1.4). Catalysed by phospholipase A1/A2: pldA (CHELV3228_1225).
- Phosphatidylcholine <=> (9Z,12Z,15Z)-Octadecatrienoic acid. Phosphatidylcholine + H2O <=> 2-Acyl-sn-glycero-3-phosphocholine + (9Z,12Z,15Z)-Octadecatrienoic acid (R07860, EC 3.1.1.32). Catalysed by phospholipase A1/A2: pldA.
- ADP <=> ATP. ATP + NDP <=> ADP + Nucleoside triphosphate (R00331, EC 2.7.4.6). Catalysed by nucleoside-diphosphate kinase: ndk (CHELV3228_0604).
- N-Acetyl-L-glutamate 5-semialdehyde <=> N-Acetyl-L-glutamate 5-phosphate. N-Acetyl-L-glutamate 5-semialdehyde + Orthophosphate + NADP+ <=> N-Acetyl-L-glutamate 5-phosphate + NADPH + H+ (R03443, EC 1.2.1.38). Catalysed by N-acetyl-gamma-glutamyl-phosphate reductase: argC (CHELV3228_0016).
- sn-Glycerol 3-phosphate <=> Glycerone phosphate. sn-Glycerol 3-phosphate + NAD+ <=> Glycerone phosphate + NADH + H+ (R00842, EC 1.1.1.94). Catalysed by glycerol-3-phosphate dehydrogenase (NAD(P)+): gpsA (CHELV3228_1666).
- sn-Glycerol 3-phosphate <=> Glycerone phosphate. sn-Glycerol 3-phosphate + NADP+ <=> Glycerone phosphate + NADPH + H+ (R00844, EC 1.1.1.94). Catalysed by glycerol-3-phosphate dehydrogenase (NAD(P)+): gpsA.
- sn-Glycerol 3-phosphate <=> 1-Acyl-sn-glycerol 3-phosphate. Acyl phosphate + sn-Glycerol 3-phosphate <=> 1-Acyl-sn-glycerol 3-phosphate + Orthophosphate (R12241, EC 2.3.1.275). Catalysed by acyl phosphate:glycerol-3-phosphate acyltransferase: plsY (CHELV3228_1129).
- D-Ribulose 5-phosphate <=> D-Xylulose 5-phosphate (R01529, EC 5.1.3.1). Catalysed by ribulose-phosphate 3-epimerase: rpe (CHELV3228_0845).
- 2-Polyprenyl-6-methoxy-1,4-benzoquinone <=> 2-Polyprenyl-3-methyl-6-methoxy-1,4-benzoquinone. 2-Polyprenyl-6-methoxy-1,4-benzoquinone + S-Adenosyl-L-methionine <=> 2-Polyprenyl-3-methyl-6-methoxy-1,4-benzoquinone + S-Adenosyl-L-homocysteine (R08774). Catalysed by demethylmenaquinone methyltransferase / 2-methoxy-6-polyprenyl-1,4-benzoquinol methylase: ubiE.
- D-Fructose 1,6-bisphosphate <=> Glycerone phosphate + D-Glyceraldehyde 3-phosphate (R01068, EC 4.1.2.13). Catalysed by fructose-bisphosphate aldolase, class II: fbaA (CHELV3228_1579).
- D-Glyceraldehyde 3-phosphate <=> Glycerone phosphate (R01015, EC 5.3.1.1). Catalysed by triosephosphate isomerase (TIM): tpiA (CHELV3228_0163).
- D-Glyceraldehyde 3-phosphate <=> 3-Phospho-D-glyceroyl phosphate. D-Glyceraldehyde 3-phosphate + Orthophosphate + NAD+ <=> 3-Phospho-D-glyceroyl phosphate + NADH + H+ (R01061, EC 1.2.1.12). Catalysed by glyceraldehyde 3-phosphate dehydrogenase (phosphorylating): gapA (CHELV3228_0161).
- D-Glyceraldehyde 3-phosphate + D-Fructose 6-phosphate <=> D-Erythrose 4-phosphate + D-Xylulose 5-phosphate. D-Fructose 6-phosphate + D-Glyceraldehyde 3-phosphate <=> D-Erythrose 4-phosphate + D-Xylulose 5-phosphate (R01067, EC 2.2.1.1). Catalysed by transketolase: tkt (CHELV3228_0286).
- D-Glyceraldehyde 3-phosphate + Sedoheptulose 7-phosphate <=> D-Xylulose 5-phosphate + D-Ribose 5-phosphate. Sedoheptulose 7-phosphate + D-Glyceraldehyde 3-phosphate <=> D-Ribose 5-phosphate + D-Xylulose 5-phosphate (R01641, EC 2.2.1.1). Catalysed by transketolase: tkt.
- D-Ribose 5-phosphate <=> 5-Phospho-alpha-D-ribose 1-diphosphate. ATP + D-Ribose 5-phosphate <=> AMP + 5-Phospho-alpha-D-ribose 1-diphosphate (R01049, EC 2.7.6.1). Catalysed by ribose-phosphate pyrophosphokinase: prs (CHELV3228_1427).
- D-Ribose 5-phosphate <=> D-Ribulose 5-phosphate (R01056, EC 5.3.1.6). Catalysed by ribose 5-phosphate isomerase B: rpiB (CHELV3228_1249).
- D-Glyceraldehyde 3-phosphate + Sedoheptulose 7-phosphate <=> D-Erythrose 4-phosphate + D-Fructose 6-phosphate. Sedoheptulose 7-phosphate + D-Glyceraldehyde 3-phosphate <=> D-Erythrose 4-phosphate + D-Fructose 6-phosphate (R08575, EC 2.2.1.2). Catalysed by transaldolase: tal (CHELV3228_1392).
- D-Fructose 6-phosphate <=> D-Fructose 1,6-bisphosphate. D-Fructose 1,6-bisphosphate + H2O <=> D-Fructose 6-phosphate + Orthophosphate (R00762, EC 3.1.3.11). Catalysed by fructose-1,6-bisphosphatase I: fbp (CHELV3228_0922).
- Indole <=> L-Tryptophan. L-Serine + Indole <=> L-Tryptophan + H2O (R00674, EC 4.2.1.20). Catalysed by tryptophan synthase alpha chain: trpA; tryptophan synthase beta chain: trpB.
- L-Arginine <=> Agmatine. L-Arginine <=> Agmatine + CO2 (R00566, EC 4.1.1.19). Catalysed by arginine decarboxylase: speA (CHELV3228_0417).
- Agmatine <=> N-Carbamoylputrescine. Agmatine + H2O <=> N-Carbamoylputrescine + Ammonia (R01416, EC 3.5.3.12). Catalysed by agmatine deiminase: aguA (CHELV3228_0861).
- Agmatine <=> N1-[(S)-3-amino-3-carboxypropyl]agmatine. N1-[(S)-3-amino-3-carboxypropyl]agmatine + NADP+ + H2O <=> Agmatine + L-Aspartate 4-semialdehyde + NADPH + H+ (R13291, EC 1.5.1.55). Catalysed by carboxyaminopropylagmatine dehydrogenase: CHELV3228_1737.
- N1-[(S)-3-amino-3-carboxypropyl]agmatine <=> N1-(3-Aminopropyl)agmatine. N1-[(S)-3-amino-3-carboxypropyl]agmatine <=> N1-(3-Aminopropyl)agmatine + CO2 (R13284, EC 4.1.1.127). Catalysed by carboxyaminopropylagmatine decarboxylase: nspC (CHELV3228_0136).
- Prephenate <=> 3-(4-Hydroxyphenyl)pyruvate. Prephenate + NAD+ <=> 3-(4-Hydroxyphenyl)pyruvate + CO2 + NADH + H+ (R01728, EC 1.3.1.12). Catalysed by prephenate dehydrogenase: tyrA (CHELV3228_0269).
- Isocitrate <=> Oxalosuccinate. Isocitrate + NADP+ <=> Oxalosuccinate + NADPH + H+ (R01899, EC 1.1.1.42). Catalysed by isocitrate dehydrogenase: icd (CHELV3228_0909).
- Oxalosuccinate <=> 2-Oxoglutarate. Oxalosuccinate <=> 2-Oxoglutarate + CO2 (R00268, EC 1.1.1.42). Catalysed by isocitrate dehydrogenase: icd.
- (S)-Malate <=> Oxaloacetate. (S)-Malate + Quinone <=> Oxaloacetate + Hydroquinone (R00361, EC 1.1.5.4). Catalysed by malate dehydrogenase (quinone): mqo (CHELV3228_0748).
- (S)-Malate <=> Fumarate. (S)-Malate <=> Fumarate + H2O (R01082, EC 4.2.1.2). Catalysed by fumarate hydratase, class II: fumC (CHELV3228_0362).
- D-Glucose 1-phosphate <=> alpha-D-Glucose 6-phosphate (R00959, EC 5.4.2.2). Catalysed by phosphomannomutase / phosphoglucomutase: CHELV3228_0157.
- alpha-D-Glucose 6-phosphate <=> beta-D-Glucose 6-phosphate (R02739, EC 5.3.1.9). Catalysed by glucose-6-phosphate isomerase: pgi (CHELV3228_1818).
- alpha-D-Glucose 6-phosphate <=> beta-D-Fructose 6-phosphate (R02740, EC 5.3.1.9). Catalysed by glucose-6-phosphate isomerase: pgi.
- alpha-D-Glucose 6-phosphate <=> D-Fructose 6-phosphate (R13199, EC 5.3.1.9). Catalysed by glucose-6-phosphate isomerase: pgi.
- D-Glucose 1-phosphate <=> D-Glucose 6-phosphate (R08639, EC 5.4.2.2). Catalysed by phosphomannomutase / phosphoglucomutase: CHELV3228_0157.
- D-Glucose 6-phosphate <=> D-Fructose 6-phosphate (R00771, EC 5.3.1.9). Catalysed by glucose-6-phosphate isomerase: pgi.
- Succinate <=> Succinyl-CoA. ATP + Succinate + CoA <=> ADP + Orthophosphate + Succinyl-CoA (R00405, EC 6.2.1.5). Catalysed by succinyl-CoA synthetase alpha subunit: sucD (CHELV3228_0906); succinyl-CoA synthetase beta subunit: sucC (CHELV3228_0907).
- Succinate <=> Fumarate. Quinone + Succinate <=> Hydroquinone + Fumarate (R02164, EC 1.3.5.1). Catalysed by succinate dehydrogenase flavoprotein subunit: frdA (CHELV3228_0753); succinate dehydrogenase iron-sulfur subunit: frdB (CHELV3228_0754); succinate dehydrogenase subunit C: frdC (CHELV3228_0752).
- Fe-coproporphyrin III <=> Coproporphyrin III. Fe-coproporphyrin III + 2 H+ <=> Coproporphyrin III + Fe2+ (R11329, EC 4.99.1.9). Catalysed by protoporphyrin/coproporphyrin ferrochelatase: CHELV3228_0416.
- Aminofructose 6-phosphate <=> Iminoerythrose 4-phosphate. Aminofructose 6-phosphate + D-Ribose 5-phosphate <=> Iminoerythrose 4-phosphate + Sedoheptulose 7-phosphate (R06590, EC 2.2.1.1). Catalysed by transketolase: tkt.
- AMP <=> ADP. ATP + AMP <=> 2 ADP (R00127, EC 2.7.4.3). Catalysed by adenylate kinase: adk (CHELV3228_0969).
- IMP <=> 1-(5'-Phosphoribosyl)-5-formamido-4-imidazolecarboxamide. IMP + H2O <=> 1-(5'-Phosphoribosyl)-5-formamido-4-imidazolecarboxamide (R01127, EC 3.5.4.10). Catalysed by phosphoribosylaminoimidazolecarboxamide formyltransferase / IMP cyclohydrolase: purH (CHELV3228_1138).
- IMP <=> Xanthosine 5'-phosphate. IMP + NAD+ + H2O <=> Xanthosine 5'-phosphate + NADH + H+ (R01130, EC 1.1.1.205). Catalysed by IMP dehydrogenase: guaB (CHELV3228_0443).
- Xanthosine 5'-phosphate <=> Xanthine. Xanthosine 5'-phosphate + Diphosphate <=> Xanthine + 5-Phospho-alpha-D-ribose 1-diphosphate (R02142, EC 2.4.2.22). Catalysed by xanthine phosphoribosyltransferase: CHELV3228_0367.
- Xanthosine 5'-phosphate <=> Xanthosine. Xanthosine 5'-phosphate + H2O <=> Xanthosine + Orthophosphate (R02719, EC 3.1.3.5). Catalysed by 5'/3'-nucleotidase: surE (CHELV3228_1403).
- L-Asparagine <=> L-Aspartate. L-Asparagine + H2O <=> L-Aspartate + Ammonia (R00485, EC 3.5.1.1). Catalysed by L-asparaginase: ansB (CHELV3228_1558); L-asparaginase / beta-aspartyl-peptidase: CHELV3228_1102.
- Sulfate <=> Adenylyl sulfate. ATP + Sulfate <=> Diphosphate + Adenylyl sulfate (R00529, EC 2.7.7.4). Catalysed by sulfate adenylyltransferase: sat (CHELV3228_1537).
- Ethanol <=> Acetaldehyde. Ethanol + NADP+ <=> Acetaldehyde + NADPH + H+ (R00746, EC 1.1.1.2). Catalysed by alcohol dehydrogenase (NADP+): CHELV3228_1703.
- 5-Phosphoribosylamine <=> 5-Phospho-alpha-D-ribose 1-diphosphate. 5-Phosphoribosylamine + Diphosphate + L-Glutamate <=> L-Glutamine + 5-Phospho-alpha-D-ribose 1-diphosphate + H2O (R01072, EC 2.4.2.14). Catalysed by amidophosphoribosyltransferase: purF (CHELV3228_0227).
- L-Leucine <=> 4-Methyl-2-oxopentanoate. L-Leucine + 2-Oxoglutarate <=> 4-Methyl-2-oxopentanoate + L-Glutamate (R01090, EC 2.6.1.42). Catalysed by branched-chain amino acid aminotransferase: ilvE.
- Apo-[acyl-carrier protein] <=> Acyl-carrier protein. CoA + Apo-[acyl-carrier protein] <=> Adenosine 3',5'-bisphosphate + Acyl-carrier protein (R01625, EC 2.7.8.7). Catalysed by holo-[acyl-carrier protein] synthase: acpS (CHELV3228_0155).
- N-Acetylornithine <=> N-Acetyl-L-glutamate 5-semialdehyde. N-Acetylornithine + 2-Oxoglutarate <=> N-Acetyl-L-glutamate 5-semialdehyde + L-Glutamate (R02283, EC 2.6.1.11). Catalysed by acetylornithine/N-succinyldiaminopimelate aminotransferase: argD (CHELV3228_0013).
- 5-Phosphoribosylamine <=> 5'-Phosphoribosylglycinamide. ATP + 5-Phosphoribosylamine + Glycine <=> ADP + Orthophosphate + 5'-Phosphoribosylglycinamide (R04144, EC 6.3.4.13). Catalysed by phosphoribosylamine---glycine ligase: purD (CHELV3228_1230).
- 5'-Phosphoribosylglycinamide <=> 5'-Phosphoribosyl-N-formylglycinamide. 10-Formyltetrahydrofolate + 5'-Phosphoribosylglycinamide <=> Tetrahydrofolate + 5'-Phosphoribosyl-N-formylglycinamide (R04325, EC 2.1.2.2). Catalysed by phosphoribosylglycinamide formyltransferase 1: purN (CHELV3228_0305).
- 5'-Phosphoribosyl-N-formylglycinamide <=> 2-(Formamido)-N1-(5'-phosphoribosyl)acetamidine. ATP + 5'-Phosphoribosyl-N-formylglycinamide + L-Glutamine + H2O <=> ADP + Orthophosphate + 2-(Formamido)-N1-(5'-phosphoribosyl)acetamidine + L-Glutamate (R04463, EC 6.3.5.3). Catalysed by phosphoribosylformylglycinamidine synthase subunit PurS: purS (CHELV3228_1564); phosphoribosylformylglycinamidine synthase subunit PurQ / glutaminase: purQ; phosphoribosylformylglycinamidine synthase subunit PurL: purL (CHELV3228_0797).
- 2-(Formamido)-N1-(5'-phosphoribosyl)acetamidine <=> Aminoimidazole ribotide. ATP + 2-(Formamido)-N1-(5'-phosphoribosyl)acetamidine <=> ADP + Orthophosphate + Aminoimidazole ribotide (R04208, EC 6.3.3.1). Catalysed by phosphoribosylformylglycinamidine cyclo-ligase: purM (CHELV3228_1642).
- 5-Carboxyamino-1-(5-phospho-D-ribosyl)imidazole <=> 1-(5-Phospho-D-ribosyl)-5-amino-4-imidazolecarboxylate (R07405, EC 5.4.99.18). Catalysed by 5-(carboxyamino)imidazole ribonucleotide mutase: purE (CHELV3228_1184).
- 1-(5-Phospho-D-ribosyl)-5-amino-4-imidazolecarboxylate <=> 1-(5'-Phosphoribosyl)-5-amino-4-(N-succinocarboxamide)-imidazole. ATP + 1-(5-Phospho-D-ribosyl)-5-amino-4-imidazolecarboxylate + L-Aspartate <=> ADP + Orthophosphate + 1-(5'-Phosphoribosyl)-5-amino-4-(N-succinocarboxamide)-imidazole (R04591, EC 6.3.2.6). Catalysed by phosphoribosylaminoimidazole-succinocarboxamide synthase: purC (CHELV3228_1563).
- 1-(5'-Phosphoribosyl)-5-amino-4-(N-succinocarboxamide)-imidazole <=> 1-(5'-Phosphoribosyl)-5-amino-4-imidazolecarboxamide. 1-(5'-Phosphoribosyl)-5-amino-4-(N-succinocarboxamide)-imidazole <=> Fumarate + 1-(5'-Phosphoribosyl)-5-amino-4-imidazolecarboxamide (R04559, EC 4.3.2.2). Catalysed by adenylosuccinate lyase: purB (CHELV3228_0036).
- 1-(5'-Phosphoribosyl)-5-amino-4-imidazolecarboxamide <=> 1-(5'-Phosphoribosyl)-5-formamido-4-imidazolecarboxamide. 10-Formyltetrahydrofolate + 1-(5'-Phosphoribosyl)-5-amino-4-imidazolecarboxamide <=> Tetrahydrofolate + 1-(5'-Phosphoribosyl)-5-formamido-4-imidazolecarboxamide (R04560, EC 2.1.2.3). Catalysed by phosphoribosylaminoimidazolecarboxamide formyltransferase / IMP cyclohydrolase: purH.
- 2-Octaprenyl-6-methoxy-1,4-benzoquinone <=> 2-Octaprenyl-3-methyl-6-methoxy-1,4-benzoquinone. 2-Octaprenyl-6-methoxy-1,4-benzoquinone + S-Adenosyl-L-methionine <=> 2-Octaprenyl-3-methyl-6-methoxy-1,4-benzoquinone + S-Adenosyl-L-homocysteine (R04990). Catalysed by demethylmenaquinone methyltransferase / 2-methoxy-6-polyprenyl-1,4-benzoquinol methylase: ubiE.
- UDP-glucose <=> D-Glucose 1-phosphate. UTP + D-Glucose 1-phosphate <=> Diphosphate + UDP-glucose (R00289, EC 2.7.7.9). Catalysed by UTP--glucose-1-phosphate uridylyltransferase: galU (CHELV3228_1819).

Other genes on the map
- plsX (CHELV3228_0601): acyl phosphate synthase [K03621; EC 2.3.1.274]
- aguB (CHELV3228_0863): N-carbamoylputrescine amidohydrolase [K12251; EC 3.5.1.53]

Modules complete in this genome
- Shikimate pathway, phosphoenolpyruvate + erythrose-4P => chorismate (M00022)
- Tryptophan biosynthesis, chorismate => tryptophan (M00023)
- Histidine biosynthesis, PRPP => histidine (M00026)
- Threonine biosynthesis, aspartate => homoserine => threonine (M00018)
- Heme biosynthesis, plants and bacteria, glutamate => heme (M00121)
